Cell wall biosynthesis in Streptococcus agalactiae BSU248
Subsystem of AGORA2 Streptococcus agalactiae BSU248, a genome-scale metabolic model of Streptococcus agalactiae BSU248, version 2.01. It holds 61 reactions and 35 genes.

- CMP + 2 H+ + Plasmenylethanolamine <=> 1-Alkenyl-2-acylglycerol + CDP-ethanolamine(1-) in the cytosol. R07384, encoded by SAG0095_RS113305 or mraY [WP_000480020.1]. MetaNetX MNXR17268.
- N-Acetyl-beta-D-mannosaminyl-1,4-N-acetyl-D- glucosaminyldiphosphoundecaprenol + 45 CDPglycerol <=> 45 CMP + 45 H+ + Prenol-45n teichoic acid in the cytosol. CDP-glycerol polyglycerophosphate glycerophosphotransferase, no gene assigned. MetaNetX MNXR28650.
- 45 D-alanine + 45 ATP + Prenol-45n teichoic acid => 45 AMP + 45 H2O + 45 Diphosphate + Prenol-45n teichoic acid-alanine substituted in the cytosol. D-alanine-polyphosphoribitol ligase, encoded by SAG0095_RS112325 and SAG0095_RS112330 and (dltC [WP_000351975.1] or SAG0095_RS112320) and SAG0095_RS112315. MetaNetX MNXR28649.
- Peptidoglycan polymer (n-1 subunits) + Prenol-45n teichoic acid-alanine substituted <=> glycerol teichoic acid (n=45), linked, D-ala substituted + Undecaprenyl phosphate in the cytosol. Teichoic acid D-alanine substituted export, no gene assigned. MetaNetX MNXR28654.
- UDP-N-acetyl-alpha-D-glucosamine(2-) + Undecaprenyl phosphate => UMP + Undecaprenyl diphospho N-acetyl-glucosamine in the cytosol. UDP-N-acetylglucosamine:undecaprenylphosphate N-acetylglucosamine -1-phosphate transferase (EC 2.7.8.33), encoded by SAG0095_RS120505. MetaNetX MNXR81467.
- H2O + 30 UDP-N-acetyl-D-galactosamine(2-) + 30 UDPglucose <=> minor teichoic acid (acetylgalactosamine glucose phosphate, n=30) + 30 UDP + 30 UMP in the cytosol. Minor teichoic acid synthesis (n=30), no gene assigned. MetaNetX MNXR84311.
- UDP-N-acetylmuramoyl-L-alanyl-gamma-D-glutamyl-L-lysyl-D-alanyl-D-alanine + Undecaprenyl phosphate => Undecaprenyl-diphospho-N-acetylmuramoyl-L-alanyl-gamma-D-glutamyl-L-lysyl-D-alanyl-D-alanine + UMP in the cytosol. phospho-N-acetylmuramoyl-pentapeptide-transferase (gamma-glutamate) (EC 2.7.8.13), encoded by mraY [WP_000480020.1] or SAG0095_RS113305. MetaNetX MNXR55822.
- Undecaprenyl-diphospho-N-acetylmuramoyl-L-alanyl-gamma-D-glutamyl-L-lysyl-D-alanyl-D-alanine + UDP-N-acetyl-alpha-D-glucosamine(2-) => H+ + Undecaprenyl-diphospho-N-acetylmuramoyl-(N-acetylglucosamine)-L-alanyl-gamma-D-glutamyl-L-lysyl-D-alanyl-D-alanine + UDP in the cytosol. UDP-N-acetylglucosamine-N-acetylmuramyl-(pentapeptide)pyrophosphoryl-undecaprenol N-acetylglucosamine transferase (EC 2.4.1.227), encoded by SAG0095_RS118405 or QOR44_RS02635 [WP_000516700.1]. MetaNetX MNXR55984.
- ATP + Ammonium + Undecaprenyl-diphospho-N-acetylmuramoyl-(N-acetylglucosamine)-L-alanyl-gamma-D-glutamyl-L-lysyl-D-alanyl-D-alanine => ADP + H+ + phosphate + Undecaprenyl-diphospho-N-acetylmuramoyl-(N-acetylglucosamine)-L-alanyl-D-isoglutaminyl-L-lysyl-D-alanyl-D-alanine in the cytosol. glutamine synthetase (uaaGgla) (EC 6.3.1.2), encoded by SAG0095_RS112195. MetaNetX MNXR83020.
- Undecaprenyl phosphate + UDP-N-acetylmuramoyl-L-alanyl-D-glutamyl-meso-2,6-diaminopimeloyl-D-alanyl-D-alanine => Undecaprenyl-diphospho-N-acetylmuramoyl-L-alanyl-D-glutamyl-meso-2,6-diaminopimeloyl-D-alanyl-D-alanine + UMP in the cytosol. phospho-N-acetylmuramoyl-pentapeptide-transferase (meso-2,6-diaminopimelate) (EC 2.7.8.13), encoded by mraY [WP_000480020.1] or SAG0095_RS113305. MetaNetX MNXR4101.
- UDP-N-acetyl-alpha-D-glucosamine(2-) + Undecaprenyl-diphospho-N-acetylmuramoyl-L-alanyl-D-glutamyl-meso-2,6-diaminopimeloyl-D-alanyl-D-alanine => H+ + Undecaprenyl-diphospho-N-acetylmuramoyl-(N-acetylglucosamine)-L-ala-D-glu-meso-2,6-diaminopimeloyl-D-ala-D-ala + UDP in the cytosol. UDP-N-acetylglucosamine-N-acetylmuramyl-(pentapeptide)pyrophosphoryl-undecaprenol N-acetylglucosamine transferase (EC 2.4.1.227), encoded by SAG0095_RS118405 or QOR44_RS02635 [WP_000516700.1]. MetaNetX MNXR55985.
- ATP + Ammonium + Undecaprenyl-diphospho-N-acetylmuramoyl-(N-acetylglucosamine)-L-ala-D-glu-meso-2,6-diaminopimeloyl-D-ala-D-ala => ADP + H+ + phosphate + Undecaprenyl-diphospho-N-acetylmuramoyl-(N-acetylglucosamine)-L-alanyl-D-glutaminyl-meso-2,6-diaminopimeloyl-D-alanyl-D-alanine in the cytosol. glutamine synthetase (uaagmda) (EC 6.3.1.2), encoded by SAG0095_RS112195. MetaNetX MNXR83021.
- Peptidoglycan polymer (n-1 subunits) + H+ + Undecaprenyl-diphospho-N-acetylmuramoyl-(N-acetylglucosamine)-L-ala-D-glu-meso-2,6-diaminopimeloyl-D-ala-D-ala => Peptidoglycan polymer (n subunits) + CO2 + Undecaprenyl diphosphate in the cytosol. Peptidoglycan subunit synthesis, encoded by SAG0095_RS114655 or SAG0095_RS117100 or SAG0095_RS113355. MetaNetX MNXR67415.
- H2O + Undecaprenyl diphosphate => H+ + phosphate + Undecaprenyl phosphate in the cytosol. undecaprenyl-diphosphatase (EC 3.6.1.27), encoded by SAG0095_RS120495 or WP_000905325.1. MetaNetX MNXR55989.
- Peptidoglycan polymer (n-1 subunits) + Prenol-45n teichoic acid-glucose substituted <=> glycerol teichoic acid (n=45), linked, glucose substituted + Undecaprenyl phosphate in the cytosol. Teichoic acid glucose substituted export, no gene assigned. MetaNetX MNXR28653.
- Peptidoglycan polymer (n-1 subunits) + Prenol-45n teichoic acid <=> glycerol teichoic acid (n=45), linked, unsubstituted + Undecaprenyl phosphate in the cytosol. Teichoic acid unsubstituted export, no gene assigned. MetaNetX MNXR28652.
- Prenol-45n teichoic acid + 45 UDPglucose <=> 45 H+ + Prenol-45n teichoic acid-glucose substituted + 45 UDP in the cytosol. Polyglycerol-phosphate alpha-glucosyltransferase, no gene assigned. MetaNetX MNXR80491.
- Ethanolamine => Acetaldehyde + Ammonium in the cytosol. Ethanolamine ammonia-lyase (EC 4.3.1.7), encoded by SAG0095_RS120960 or WP_000572890.1. Rhea 15316; KEGG R00749; MetaNetX MNXR97968.
- Acetyl-CoA + D-Glucosamine 1-phosphate => N-Acetyl-D-glucosamine 1-phosphate + CoA + H+ in the cytosol. glucosamine-1-phosphate N-acetyltransferase (EC 2.3.1.157), encoded by 1105279.3.166_5_4.peg. MetaNetX MNXR2417.
- ATP + Ammonium + Undecaprenyl-diphospho-N-acetylmuramoyl-(N-acetylglucosamine)-L-alanyl-D-glutamyl-L-lysyl-D-alanyl-D-alanine => ADP + H+ + phosphate + Undecaprenyl-diphospho-N-acetylmuramoyl-(N-acetylglucosamine)-L-alanyl-D-glutaminyl-L-lysyl-D-alanyl-D-alanine in the cytosol. glutamine synthetase (uaaAgld) (EC 6.3.1.2), encoded by SAG0095_RS112195. MetaNetX MNXR83019.
- Glycerol 3-phosphate + fa6coa,Iso-C16:0 CoA Isohexadecanoyl-CoA <=> 1-hexadecanoyl-sn-glycerol 3-phosphate + CoA in the cytosol. Hexadecanoyl(palmitoyl)-glycerol-3-phosphate O-acyltransferase, encoded by WP_001021324.1 or (SAG0095_RS111915 and SAG0095_RS120835). MetaNetX MNXR80496.
- 1,2-Diisoheptadecanoyl-sn-glycerol + UDPglucose <=> H+ + Monoglucosyl-1,2 diisoheptadecanoylglycerol + UDP in the cytosol. isoheptadecanoyl-UDP-glucosyltransferase (monoglucosyl), no gene assigned. MetaNetX MNXR80528.
- Monoglucosyl-1,2 diisoheptadecanoylglycerol + UDPglucose <=> Diglucosyl-1,2 diisoheptadecanoylglycerol + H+ + UDP in the cytosol. isoheptadecanoyl-UDP-glucosyltransferase (diglucosyl), no gene assigned. MetaNetX MNXR80519.
- 24 CDPglycerol + Diglucosyl-1,2 diisoheptadecanoylglycerol <=> 24 CMP + 24 H+ + Isoheptadecanoyllipoteichoic acid (n=24), linked, unsubstituted in the cytosol. isoheptadecanoyl-lipoteichoic acid synthesis (n=24), linked, unsubstituted (EC 2.7.8.12), no gene assigned. MetaNetX MNXR28749.
- Isoheptadecanoyllipoteichoic acid (n=24), linked, unsubstituted + 24 UDPglucose <=> 24 H+ + Isoheptadecanoyllipoteichoic acid (n=24), linked, glucose substituted + 24 UDP in the cytosol. Isoheptadecanoyl-lipoteichoic acid synthesis n=24 linked glucose substituted, no gene assigned. MetaNetX MNXR80537.
- 24 D-alanine + 24 ATP + Isoheptadecanoyllipoteichoic acid (n=24), linked, unsubstituted => 24 AMP + 24 H2O + Isoheptadecanoyllipoteichoic acid (n=24), linked, D-alanine substituted + 24 Diphosphate in the cytosol. Isoheptadecanoyl-lipoteichoic acid synthesis n=24 unlinked D-alanine substituted, encoded by SAG0095_RS112315. MetaNetX MNXR28776.
- Isoheptadecanoyllipoteichoic acid (n=24), linked, unsubstituted + 24 UDP-N-acetyl-alpha-D-glucosamine(2-) <=> 24 H+ + Isoheptadecanoyllipoteichoic acid (n=24), linked, N-acetyl-D-glucosamine + 24 UDP in the cytosol. isoheptadecanoyl-lipoteichoic acid synthesis (n=24), linked, N-acetylglucosamine substituted (EC 2.7.8.-), encoded by SAG0095_RS120505. MetaNetX MNXR67457.
- D-Glucosamine 1-phosphate <=> D-Glucosamine 6-phosphate in the cytosol. phosphoglucosamine mutase (EC 5.4.2.10), encoded by 1105279.3.1302_3.peg. MetaNetX MNXR4183.
- Glycerol 3-phosphate + Stearoyl-CoA (n-C18:0CoA) => 1-octadecanoyl-sn-glycerol 3-phosphate + CoA in the cytosol. Stearoyl-glycerol-3-phosphate O-acyltransferase, encoded by WP_001021324.1 or (SAG0095_RS120835 and SAG0095_RS111915). MetaNetX MNXR92341.
- 1,2-Diacyl-sn-glycerol (dioctadecanoyl, n-C18:0) + UDPglucose => H+ + Monoglucosyl-1,2 distearoylglycerol + UDP in the cytosol. Stearoyl-UDP-glucosyltransferase monoglucosyl, no gene assigned. MetaNetX MNXR94335.
- Monoglucosyl-1,2 distearoylglycerol + UDPglucose => Diglucosyl-1,2 distearoylglycerol + H+ + UDP in the cytosol. Stearoyl-UDP-glucosyltransferase diglucosyl, no gene assigned. MetaNetX MNXR80518.
- 24 CDPglycerol + Diglucosyl-1,2 distearoylglycerol <=> 24 CMP + 24 H+ + Stearoyllipoteichoic acid (n=24), linked, unsubstituted in the cytosol. stearoyl-lipoteichoic acid synthesis (n=24), linked, unsubstituted (EC 2.7.8.12), no gene assigned. MetaNetX MNXR28748.
- Stearoyllipoteichoic acid (n=24), linked, unsubstituted + 24 UDPglucose <=> 24 H+ + Stearoyllipoteichoic acid (n=24), linked, glucose substituted + 24 UDP in the cytosol. Stearoyl-lipoteichoic acsd synthesis n=24 linked glucose substituted, no gene assigned. MetaNetX MNXR80536.
- 24 D-alanine + 24 ATP + Stearoyllipoteichoic acid (n=24), linked, unsubstituted => 24 AMP + 24 H2O + 24 Diphosphate + Stearoyllipoteichoic acid (n=24), linked, D-alanine substituted in the cytosol. Stearoyl-lipoteichoic acid synthesis n=24 unlinked D-alanine substituted, encoded by SAG0095_RS112315. MetaNetX MNXR28775.
- Stearoyllipoteichoic acid (n=24), linked, unsubstituted + 24 UDP-N-acetyl-alpha-D-glucosamine(2-) <=> 24 H+ + Stearoyllipoteichoic acid (n=24), linked, N-acetyl-D-glucosamine + 24 UDP in the cytosol. stearoyl-lipoteichoic acid synthesis (n=24), linked, N-acetylglucosamine substituted (EC 2.7.8.-), encoded by SAG0095_RS120505. MetaNetX MNXR67456.
- Glycerol 3-phosphate + Tetradecanoyl-CoA (n-C14:0CoA) <=> 1-tetradecanoyl-sn-glycerol 3-phosphate + CoA in the cytosol. Tetradecanoyl-CoA(myristoyl)-glycerol-3-phosphate O-acyltransferase, encoded by WP_001021324.1 or (SAG0095_RS111915 and SAG0095_RS120835). MetaNetX MNXR28660.
- dTDP-4-dehydro-6-deoxy-alpha-D-glucose(2-) => dTDP-4-dehydro-6-deoxy-L-mannose(2-) in the cytosol. DTDP-4-Dehydrorhamnose 3, 5-Epimerase (EC 5.1.3.13), encoded by WP_000139158.1 or SAG0095_RS120660. MetaNetX MNXR74752.
- 24 CDPglycerol + Diglucosyl-1,2 dianteisoheptadecanoylglycerol <=> Anteisoheptadecanoyllipoteichoic acid (n=24), linked, unsubstituted + 24 CMP + 24 H+ in the cytosol. anteisoheptadecanoyl-lipoteichoic acid synthesis (n=24), linked, unsubstituted (EC 2.7.8.12), no gene assigned. MetaNetX MNXR28750.
- Anteisoheptadecanoyllipoteichoic acid (n=24), linked, unsubstituted + 24 UDPglucose <=> Anteisoheptadecanoyllipoteichoic acid (n=24), linked, glucose substituted + 24 H+ + 24 UDP in the cytosol. Anteisoheptadecanoyl-lipoteichoic acid synthesis n=24 linked glucose substituted, no gene assigned. MetaNetX MNXR80538.
- Anteisoheptadecanoyllipoteichoic acid (n=24), linked, unsubstituted + 24 D-alanine + 24 ATP => Anteisoheptadecanoyllipoteichoic acid (n=24), linked, D-alanine substituted + 24 AMP + 24 H2O + 24 Diphosphate in the cytosol. Anteisoheptadecanoyl-lipoteichoic acid synthesis n=24 unlinked D-alanine substituted, encoded by SAG0095_RS112315. MetaNetX MNXR28777.
- Anteisoheptadecanoyllipoteichoic acid (n=24), linked, unsubstituted + 24 UDP-N-acetyl-alpha-D-glucosamine(2-) <=> Anteisoheptadecanoyllipoteichoic acid (n=24), linked, N-acetyl-D-glucosamine + 24 H+ + 24 UDP in the cytosol. anteisoheptadecanoyl-lipoteichoic acid synthesis (n=24), linked, N-acetylglucosamine substituted (EC 2.7.8.-), encoded by SAG0095_RS120505. MetaNetX MNXR67458.
- 24 D-alanine + 24 ATP + Myristoyllipoteichoic acid (n=24), linked, unsubstituted => 24 AMP + 24 H2O + Myristoyllipoteichoic acid (n=24), linked, D-alanine substituted + 24 Diphosphate in the cytosol. Myristoyl-lipoteichoic acid synthesis n=24 unlinked D-alanine substituted, encoded by SAG0095_RS112315. MetaNetX MNXR94336.
- 24 D-alanine + 24 ATP + Palmitoyllipoteichoic acid (n=24), linked, unsubstituted => 24 AMP + 24 H2O + Palmitoyllipoteichoic acid (n=24), linked, D-alanine substituted + 24 Diphosphate in the cytosol. Palmitoyl-lipoteichoic acid synthesis n=24 unlinked D-alanine substituted, encoded by SAG0095_RS112315. MetaNetX MNXR28773.
- Anteisopentadecanoyllipoteichoic acid (n=24), linked, unsubstituted + 24 D-alanine + 24 ATP => Anteisopentadecanoyllipoteichoic acid (n=24), linked, D-alanine substituted + 24 AMP + 24 H2O + 24 Diphosphate in the cytosol. Anteisopentadecanoyl-lipoteichoic acid synthesis n=24 unlinked D-alanine substituted, encoded by SAG0095_RS112315. MetaNetX MNXR80543.
- 24 D-alanine + 24 ATP + Isotetradecanoyllipoteichoic acid (n=24), linked, unsubstituted => 24 AMP + 24 H2O + Isotetradecanoyllipoteichoic acid (n=24), linked, D-alanine substituted + 24 Diphosphate in the cytosol. Isotetradecanoyl-lipoteichoic acid synthesis n=24 unlinked D-alanine substituted, encoded by SAG0095_RS112315. MetaNetX MNXR28778.
- 24 D-alanine + 24 ATP + Isopentadecanoyllipoteichoic acid (n=24), linked, unsubstituted => 24 AMP + 24 H2O + Isopentadecanoyllipoteichoic acid (n=24), linked, D-alanine substituted + 24 Diphosphate in the cytosol. Isopentadecanoyl-lipoteichoic acid synthesis n=24 unlinked D-alanine substituted, encoded by SAG0095_RS112315. MetaNetX MNXR28779.
- 24 D-alanine + 24 ATP + Isohexadecanoyllipoteichoic acid (n=24), linked, unsubstituted => 24 AMP + 24 H2O + Isohexadecanoyllipoteichoic acid (n=24), linked, D-alanine substituted + 24 Diphosphate in the cytosol. Isohexadecanoyl-lipoteichoic acid synthesis n=24 unlinked D-alanine substituted, encoded by SAG0095_RS112315. MetaNetX MNXR28781.
- Myristoyllipoteichoic acid (n=24), linked, unsubstituted + 24 UDP-N-acetyl-alpha-D-glucosamine(2-) <=> 24 H+ + Myristoyllipoteichoic acid (n=24), linked, N-acetyl-D-glucosamine + 24 UDP in the cytosol. myristoyl-lipoteichoic acid synthesis (n=24), linked, N-acetylglucosamine substituted (EC 2.7.8.-), encoded by SAG0095_RS120505. MetaNetX MNXR67455.
- Palmitoyllipoteichoic acid (n=24), linked, unsubstituted + 24 UDP-N-acetyl-alpha-D-glucosamine(2-) <=> 24 H+ + Palmitoyllipoteichoic acid (n=24), linked, N-acetyl-D-glucosamine + 24 UDP in the cytosol. palmitoyl-lipoteichoic acid synthesis (n=24), linked, N-acetylglucosamine substituted (EC 2.7.8.-), encoded by SAG0095_RS120505. MetaNetX MNXR67454.
- Anteisopentadecanoyllipoteichoic acid (n=24), linked, unsubstituted + 24 UDP-N-acetyl-alpha-D-glucosamine(2-) <=> Anteisopentadecanoyllipoteichoic acid (n=24), linked, N-acetyl-D-glucosamine + 24 H+ + 24 UDP in the cytosol. anteisopentadecanoyl-lipoteichoic acid synthesis (n=24), linked, N-acetylglucosamine substituted (EC 2.7.8.-), encoded by SAG0095_RS120505. MetaNetX MNXR67461.
- Isotetradecanoyllipoteichoic acid (n=24), linked, unsubstituted + 24 UDP-N-acetyl-alpha-D-glucosamine(2-) <=> 24 H+ + Isotetradecanoyllipoteichoic acid (n=24), linked, N-acetyl-D-glucosamine + 24 UDP in the cytosol. isotetradecanoyl-lipoteichoic acid synthesis (n=24), linked, N-acetylglucosamine substituted (EC 2.7.8.-), encoded by SAG0095_RS120505. MetaNetX MNXR67459.
- Isopentadecanoyllipoteichoic acid (n=24), linked, unsubstituted + 24 UDP-N-acetyl-alpha-D-glucosamine(2-) <=> 24 H+ + Isopentadecanoyllipoteichoic acid (n=24), linked, N-acetyl-D-glucosamine + 24 UDP in the cytosol. isopentadecanoyl-lipoteichoic acid synthesis (n=24), linked, N-acetylglucosamine substituted (EC 2.7.8.-), encoded by SAG0095_RS120505. MetaNetX MNXR67460.
- Isohexadecanoyllipoteichoic acid (n=24), linked, unsubstituted + 24 UDP-N-acetyl-alpha-D-glucosamine(2-) <=> 24 H+ + Isohexadecanoyllipoteichoic acid (n=24), linked, N-acetyl-D-glucosamine + 24 UDP in the cytosol. isohexadecanoyl-lipoteichoic acid synthesis (n=24), linked, N-acetylglucosamine substituted (EC 2.7.8.-), encoded by SAG0095_RS120505. MetaNetX MNXR67462.
- H+ + NADPH + UDP-N-acetyl-3-O-(1-carboxyvinyl)-D-glucosamine => NADP+ + UDP-N-acetylmuramate in the cytosol. UDP-N-acetylenolpyruvoylglucosamine reductase (EC 1.1.1.158), encoded by murB [WP_000598027.1] or SAG0095_RS111670. MetaNetX MNXR55988.
- L-alanine + ATP + UDP-N-acetylmuramate => ADP + H+ + phosphate + UDP-N-acetylmuramoyl-L-alanine in the cytosol. UDP-N-acetylmuramoyl-L-alanine synthetase (EC 6.3.2.8), encoded by SAG0095_RS117705. MetaNetX MNXR55986.
- ATP + D-Glutamate + UDP-N-acetylmuramoyl-L-alanine => ADP + H+ + phosphate + UDP-N-acetylmuramoyl-L-alanyl-D-glutamate in the cytosol. UDP-N-acetylmuramoyl-L-alanyl-D-glutamate synthetase (EC 6.3.2.9), encoded by SAG0095_RS118410 or WP_000849675.1. MetaNetX MNXR5205.
- ATP + L-lysine + UDP-N-acetylmuramoyl-L-alanyl-D-glutamate <=> ADP + H+ + phosphate + UDP-N-acetylmuramoyl-L-alanyl-alpha-D-glutamyl-L-lysine in the cytosol. UDP-N-acetylmuramoyl-L-alanyl-D-glutamate:L-lysine ligase, encoded by WP_000412413.1 or SAG0095_RS113845.
- meso-2,6-Diaminoheptanedioate + ATP + UDP-N-acetylmuramoyl-L-alanyl-D-glutamate => ADP + H+ + phosphate + UDP-N-acetylmuramoyl-L-alanyl-D-gamma-glutamyl-meso-2,6-diaminopimelate in the cytosol. UDP-N-acetylmuramoyl-L-alanyl-D-glutamyl-meso-2,6-diaminopimelate synthetase (EC 6.3.2.13), no gene assigned. MetaNetX MNXR5186.
- D-Alanyl-D-alanine + ATP + UDP-N-acetylmuramoyl-L-alanyl-D-gamma-glutamyl-meso-2,6-diaminopimelate => ADP + H+ + phosphate + UDP-N-acetylmuramoyl-L-alanyl-D-glutamyl-meso-2,6-diaminopimeloyl-D-alanyl-D-alanine in the cytosol. UDP-N-acetylmuramoyl-L-alanyl-D-glutamyl-meso-2,6-diaminopimeloyl-D-alanyl-D-alanine synthetase (EC 6.3.2.15), no gene assigned. MetaNetX MNXR5251.
- Farnesyl diphosphate + 8 Isopentenyl diphosphate => 8 Diphosphate + Undecaprenyl diphosphate in the cytosol. Undecaprenyl diphosphate synthase (EC 2.5.1.31), encoded by SAG0095_RS112640. MetaNetX MNXR55990.
- 2-Octaprenyl-6-methoxy-1,4-benzoquinone + S-Adenosyl-L-methionine => 2-Octaprenyl-3-methyl-6-methoxy-1,4-benzoquinone + S-Adenosyl-L-homocysteine + H+ in the cytosol. URFGTT (EC 2.1.1.-), encoded by 1105279.3.520_13.peg or 1105279.3.522_13.peg. MetaNetX MNXR56039.

Genes: SAG0095_RS120505, SAG0095_RS112325, SAG0095_RS112330, dltC, SAG0095_RS112320, SAG0095_RS112315, WP_000412413.1, SAG0095_RS113845, SAG0095_RS113305, mraY, SAG0095_RS120960, WP_000572890.1, 1105279.3.166_5_4.peg, SAG0095_RS112195, WP_001021324.1, SAG0095_RS111915, SAG0095_RS120835, SAG0095_RS114655, SAG0095_RS117100, SAG0095_RS113355, 1105279.3.1302_3.peg, WP_000139158.1, SAG0095_RS120660, SAG0095_RS118405, QOR44_RS02635, SAG0095_RS118410, WP_000849675.1, SAG0095_RS117705, murB, SAG0095_RS111670, SAG0095_RS120495, WP_000905325.1, SAG0095_RS112640, 1105279.3.520_13.peg, 1105279.3.522_13.peg